# Cardiolipin Biosynthesis CL(18:2(9Z,12Z)/18:0/20:5(5Z,8Z,11Z,14Z,17Z)/20:4(5Z,8Z,11Z,14Z)) (SMP0217339)

Organism: Homo sapiens
Category: Metabolite Pathway / Metabolic

## Description
Cardiolipin (CL) is an important component of the inner mitochondrial membrane where it constitutes about 20% of the total lipid composition. It is essential for the optimal function of numerous enzymes that are involved in mitochondrial energy metabolism (Wikipedia). Cardiolipin biosynthesis occurs mainly in the mitochondria, but there also exists an alternative synthesis route for CDP-diacylglycerol that takes place in the endoplasmic reticulum. This second route may supplement this pathway. All membrane-localized enzymes are coloured dark green in the image. First, dihydroxyacetone phosphate (or glycerone phosphate) from glycolysis is used by the cytosolic enzyme glycerol-3-phosphate dehydrogenase [NAD(+)] to synthesize sn-glycerol 3-phosphate. Second, the mitochondrial outer membrane enzyme glycerol-3-phosphate acyltransferase esterifies an acyl-group to the sn-1 position of sn-glycerol 3-phosphate to form 1-acyl-sn-glycerol 3-phosphate (lysophosphatidic acid or LPA). Third, the enzyme 1-acyl-sn-glycerol-3-phosphate acyltransferase converts LPA into phosphatidic acid (PA or 1,2-diacyl-sn-glycerol 3-phosphate) by esterifying an acyl-group to the sn-2 position of the glycerol backbone. PA is then transferred to the inner mitochondrial membrane to continue cardiolipin synthesis. Fourth, magnesium-dependent phosphatidate cytidylyltransferase catalyzes the conversion of PA into CDP-diacylglycerol. Fifth, CDP-diacylglycerol--glycerol-3-phosphate 3-phosphatidyltransferase synthesizes phosphatidylglycerophosphate (PGP). Sixth, phosphatidylglycerophosphatase and protein-tyrosine phosphatase dephosphorylates PGP to form phosphatidylglycerol (PG). Last, cardiolipin synthase catalyzes the synthesis of cardiolipin by transferring a phosphatidyl group from a second CDP-diacylglycerol to PG. It requires a divalent metal cation cofactor.

## References
PMID 16678169, PMID 21173190, PMID 22409430, PMID 18238778, PMID 24549054, PMID 7772607, PMID 14702039, PMID 17974005